Methylacidiphylum fumariolicum Pic - GEMv1.0.2 (asaldivar93/teaching_m_models): Pyrimidine catabolism
Organism: an organism or community that the file does not name
4 reactions and 2 genes.
The model file names no subsystems; reactions are grouped by the subsystem or pathway that their identifiers have in BiGG, VMH, KEGG or MetaCyc, so a group may be only a fragment of its pathway.

1. Dihydrothymin dehydrogenase (NADP), EC 1.3.1.2
   NADPH + H+ + thymine => 5,6-dihydrothymine + NADP+  (cytosol)
   Genes: preA [KZZ20_RS06810]
   KEGG R01415; MetaNetX MNXR97815

2. Dihydrouracil dehydrogenase (NADP), EC 1.3.1.2
   NADPH + H+ + uracil => 5,6-dihydrouracil + NADP+  (cytosol)
   Genes: preA [KZZ20_RS06810]
   Rhea 18096; KEGG R00978; MetaNetX MNXR97814

3. Dihydropyrimidinase (5,6-dihydrouracil), EC 3.5.2.2
   5,6-dihydrouracil + H2O => H+ + 3-ureidopropanoate  (cytosol)
   Genes: hydA [KZZ20_RS06805]
   Rhea 16124; KEGG R02269; MetaNetX MNXR97432

4. B-ureidopropionase, EC 3.5.1.6
   2 H+ + H2O + 3-ureidopropanoate => ammonium + beta-alanine + CO2  (cytosol)
   Rhea 11185; KEGG R00905; MetaNetX MNXR96347